A KEGG organism pathway
Organism: Burkholderia thailandensis 2003015869 (Prokaryotes > Bacteria > Betaproteobacteria > Burkholderia)
Genes are placed on KEGG's reference pathway by orthology. The organism may not use every step.

Reactions
  Penicillin => 6-Aminopenicillanate. Penicillin + H2O <=> Carboxylate + 6-Aminopenicillanate (R02170, EC 3.5.1.11). Catalysed by penicillin G amidase: DR62_1827.
  Penicillin => Penicilloic acid. Penicillin + H2O <=> Penicilloic acid (R06363, EC 3.5.2.6). Catalysed by beta-lactamase class A: DR62_3546.

This pathway is Penicillin and cephalosporin biosynthesis - Burkholderia thailandensis 2003015869.
KEGG pathway btha00311
Class: Metabolism > Biosynthesis of other secondary metabolites
